MetaCyc:pyrimidine ribonucleotides interconversion in an organism or community that the file does not name
Subsystem of Model Exported from COBRA Toolbox (emilpaulitz/PCM), a genome-scale metabolic model of an organism or community that the file does not name. It holds 4 reactions and 4 genes.

1. ATP:UMP phosphotransferase, EC 2.7.4.14, 2.7.4.22
   Adenosine 5-triphosphate + Uridine 5-phosphate <-> Adenosine 5-diphosphate + Uridine diphosphate  (chloroplast)
   Genes: LOC117852366

2. ATP:CMP phosphotransferase, EC 2.7.4.14, 2.7.4.25
   Adenosine 5-triphosphate + Cytidine 5-monophosphate <-> Adenosine 5-diphosphate + CDP  (chloroplast)
   Note: Imported from aragem model, gpr from Uniprot

3. ATP:CDP phosphotransferase, EC 2.7.4.6
   Adenosine 5-triphosphate + CDP -> Adenosine 5-diphosphate + Cytidine triphosphate  (chloroplast)
   Genes: LOC117841400 or LOC117850937 or lcl_NC_048263.1_prot_XP_034577651.1_3463

4. ATP:UDP phosphotransferase, EC 2.7.4.6
   Adenosine 5-triphosphate + Uridine diphosphate -> Adenosine 5-diphosphate + Uridine triphosphate  (chloroplast)
   Genes: LOC117841400 or LOC117850937 or lcl_NC_048263.1_prot_XP_034577651.1_3463